N-glycan degradation in Homo sapiens
Subsystem of FastCoreTest (opencobra/cobratoolbox), a genome-scale metabolic model of Homo sapiens. It holds 12 reactions and 11 genes.

- Water + PA6 → L-fucose + de-Fuc form of PA6 in the extracellular space. alpha-fucosidase, extracellular (EC 3.2.1.51), encoded by FUCA2.
- Water + PA6 → L-fucose + de-Fuc form of PA6 in the lysosome. alpha-fucosidase, lysosomal (EC 3.2.1.51), encoded by FUCA1.
- Water + de-Fuc form of PA6 → protein-linked asparagine residue (N-glycosylation site) + de-Fuc form of PA6 (w/o peptide linkage) in the lysosome. glycosylasparaginase, lysosomal (EC 3.5.1.26), encoded by AGA.
- Water + de-Fuc form of PA6 (w/o peptide linkage) → N-acetyl-D-glucosamine + de-Fuc, reducing GlcNAc removed form of PA6 (w/o peptide linkage) in the lysosome. endo-beta-N-acetylglucosaminidase, lysosomal (EC 3.2.1.96), no gene assigned.
- 2 Water + de-Fuc, reducing GlcNAc removed form of PA6 (w/o peptide linkage) → 2 N-acetylneuraminate + de-Fuc, reducing GlcNAc removed, de-Sia form of PA6 (w/o peptide linkage) in the lysosome. sialidase, lysosomal (EC 3.2.1.18), encoded by (CTSA) and (GLB1) and (GALNS) and (NEU1). PMID 11550799, 1755850, 1794986, 1953646, 2111707, 3143362, 39554, 7213753, 7575473, 8985184, 9020182, 9054950.
- 2 Water + de-Fuc, reducing GlcNAc removed, de-Sia form of PA6 (w/o peptide linkage) → de-Fuc, reducing GlcNAc removed, de-Sia, de-Gal form of PA6 (w/o peptide linkage) + 2 D-Galactose in the lysosome. beta-galactosidase, lysosomal (EC 3.2.1.23), encoded by (CTSA) and (GLB1) and (GALNS) and (NEU1) or (CTSA) and (GLB1). PMID 11550799, 1755850, 1794986, 1953646, 2111707, 3143362, 39554, 7213753, 7575473, 8985184, 9020182, 9054950.
- 2 Water + de-Fuc, reducing GlcNAc removed, de-Sia, de-Gal form of PA6 (w/o peptide linkage) → (alpha-D-mannosyl)2-beta-D-mannosyl-N-acetylglucosamine + 2 N-acetyl-D-glucosamine in the lysosome. beta-N-acetylhexosaminidase, lysosomal (EC 3.2.1.52), encoded by (HEXA) or (HEXB) or (HEXA and HEXB). PMID 10336991, 11707436, 12706724.
- 2 Water + (alpha-D-mannosyl)2-beta-D-mannosyl-N-acetylglucosamine → 2 D-Mannose + beta-1,4-mannose-N-acetylglucosamine in the lysosome. alpha-mannosidase, lysosomal (EC 3.2.1.24), encoded by MAN2B1. PMID 8910458.
- Water + beta-1,4-mannose-N-acetylglucosamine → D-Mannose + N-acetyl-D-glucosamine in the lysosome. beta-mannosidase, lysosomal (EC 3.2.1.25), encoded by MANBA. PMID 9384606.
- Water + N-Acetyl-beta-D-glucosaminyl-1,2-alpha-D-mannosyl-1,3-(N-acetyl-beta-D-glucosaminyl-1,2-alpha-D-mannosyl-1,6)-(N-acetyl-beta-D-glucosaminyl-1,4)-beta-D-mannosyl-1,4-N-acetyl-beta-D-glucosaminyl-R → protein-linked asparagine residue (N-glycosylation site) + n2m2nmasn (w/o peptide linkage) in the lysosome. glycosylasparaginase, lysosomal (EC 3.5.1.26), encoded by AGA.
- Water + n2m2nmasn (w/o peptide linkage) → N-acetyl-D-glucosamine + reducing GlcNAc removed form of n2m2nmasn (w/o peptide) in the lysosome. endo-beta-N-acetylglucosaminidase, lysosomal (EC 3.2.1.96), no gene assigned.
- 3 Water + reducing GlcNAc removed form of n2m2nmasn (w/o peptide) → (alpha-D-mannosyl)2-beta-D-mannosyl-N-acetylglucosamine + 3 N-acetyl-D-glucosamine in the lysosome. beta-N-acetylhexosaminidase, lysosomal (EC 3.2.1.52), encoded by (HEXB) or (HEXA) or (HEXA and HEXB). PMID 10336991, 11707436, 12706724.